One subsystem of Shewanella_amazonensis_SB2B_SEED_model (yw595/SEED), a genome-scale metabolic model of Shewanella amazonensis SB2B: 4 reactions and 3 genes.

1. sedoheptulose 7-phosphate isomerase, EC 5.-.-.-
   Sedoheptulose7-phosphate <=> D-Glycero-D-manno-heptose7-phosphate  (cytosol)
   Genes: peg.3470

2. D-glycero-D-manno-heptose 7-phosphate kinase, EC 2.7.-.-
   ATP + D-Glycero-D-manno-heptose7-phosphate <=> ADP + D-Glycero-D-manno-heptose1-7-bisphosphate  (cytosol)
   Genes: peg.763

3. D-glycero-D-manno-heptose 1,7-bisphosphate phosphatase, EC 3.1.-.-
   H2O + D-Glycero-D-manno-heptose1-7-bisphosphate => Phosphate + H+ + D-Glycero-D-manno-heptose1-phosphate  (cytosol)
   Genes: peg.1584

4. D-glycero-D-manno-hepose 1-phosphate adenyltransferase, EC 2.7.-.-
   ATP + D-Glycero-D-manno-heptose1-phosphate <=> PPi + ADP-D-glycero-D-manno-heptose  (cytosol)
   Genes: peg.763

Subsystem: LOS core oligosaccharide biosynthesis